D-serine degradation in an organism or community that the file does not name
Subsystem of UTI89 (PaulineGHG/aucomana), a genome-scale metabolic model of an organism or community that the file does not name. It holds 3 reactions and 2 genes.

reaction | equation | compartment | EC | gene rule | PMID
hypothetical protein | D-serine → 2-aminoprop-2-enoate + H2O | cytosol | - | UTI89_C4955 and UTI89_C2697 | -
RXN-15124 | 2-aminoprop-2-enoate → 2-iminopropanoate | cytosol | - | - | -
RXN-15127 | 2-iminopropanoate + H2O → pyruvate + ammonium | cytosol | - | - | -

Genes: UTI89_C4955, UTI89_C2697